EMBL GEMs Blautia producta ATCC 27340 DSM 2950: Glycolysis / Gluconeogenesis
Organism: Blautia producta ATCC 27340 DSM 2950
20 reactions and 39 genes.
The model file names no subsystems; reactions are grouped by the subsystem or pathway that their identifiers have in BiGG, VMH, KEGG or MetaCyc, so a group may be only a fragment of its pathway.

reaction | equation | compartment | EC | gene rule | PMID
Alcohol dehydrogenase (ethanol, NADP) | Ethanol + NADP+ ⇌ Acetaldehyde + H+ + NADPH | cytosol | 1.1.1.1, 1.1.1.184, 1.1.1.2 | GXM18_RS18635 [WP_018595246_1] or GXM18_RS19335 [WP_018597771_1] | -
Enolase | D-Glycerate 2-phosphate ⇌ H2O + Phosphoenolpyruvate | cytosol | 4.2.1.11 | eno [WP_018596466_1] | -
Pyruvate kinase | ADP + H+ + Phosphoenolpyruvate → ATP + Pyruvate | cytosol | 2.7.1.40 | pyk [WP_018596297_1] or GXM18_RS04540 [WP_018596751_1] | -
L-lactate dehydrogenase | L-Lactate + NAD+ ⇌ H+ + NADH + Pyruvate | cytosol | 1.1.1.27 | GXM18_RS18255 [WP_018595170_1] or GXM18_RS19885 [WP_018597889_1] | -
Phosphoenolpyruvate synthase | ATP + H2O + Pyruvate → AMP + 2 H+ + Phosphoenolpyruvate + Phosphate | cytosol | 2.7.9.2 | GXM18_RS24785 [WP_018594543_1] | -
Phosphoglycerate mutase | D-Glycerate 2-phosphate ⇌ 3-Phospho-D-glycerate | cytosol | 5.4.2.12 | GXM18_RS11055 [WP_018593153_1] or GXM18_RS05735 [WP_018594365_1] or gpmI [WP_018596474_1] or GXM18_RS25740 [WP_018598562_1] or WP_044912173.1 | -
Phosphoglycerate kinase | 3-Phospho-D-glycerate + ATP ⇌ 3-Phospho-D-glyceroyl phosphate + ADP | cytosol | 2.7.2.3 | GXM18_RS28105 [WP_018596481_1] | -
Glyceraldehyde-3-phosphate dehydrogenase | Glyceraldehyde 3-phosphate + NAD+ + Phosphate ⇌ 3-Phospho-D-glyceroyl phosphate + H+ + NADH | cytosol | 1.2.1.59 | gap [WP_018596482_1] | -
Fructose-bisphosphate aldolase | D-Fructose 1,6-bisphosphate ⇌ Dihydroxyacetone phosphate + Glyceraldehyde 3-phosphate | cytosol | 4.1.2.13 | GXM18_RS20985 [WP_018594264_1] or GXM18_RS05860 [WP_018594392_1] or fba [WP_018594636_1] or fba [WP_018594877_1] or GXM18_RS16260 [WP_018596960_1] | -
Triose-phosphate isomerase | Dihydroxyacetone phosphate ⇌ Glyceraldehyde 3-phosphate | cytosol | 5.3.1.1 | GXM18_RS13645 [WP_018595409_1] or tpiA [WP_018596480_1] | -
Fructose-bisphosphatase | D-Fructose 1,6-bisphosphate + H2O → D-Fructose 6-phosphate + Phosphate | cytosol | 3.1.3.11 | GXM18_RS06260 [WP_018596184_1] | -
Phosphofructokinase | ATP + D-Fructose 6-phosphate → ADP + D-Fructose 1,6-bisphosphate + H+ | cytosol | 2.7.1.11 | GXM18_RS18035 [WP_018596871_1] or pfkA [WP_018597110_1] or GXM18_RS27000 [WP_018598308_1] | -
Glucose-6-phosphate isomerase | D-Glucose 6-phosphate ⇌ D-Fructose 6-phosphate | cytosol | 5.3.1.9 | GXM18_RS12105 [WP_018593367_1] | -
Glucose-6-phosphate phosphatase | D-Glucose 6-phosphate + H2O → D-Glucose + Phosphate | cytosol | 3.1.3.9 | GXM18_RS06540 [WP_018594909_1] or GXM18_RS08460 [WP_018595015_1] | -
Hexokinase (D-glucose:ATP) | ATP + D-Glucose → ADP + D-Glucose 6-phosphate + H+ | cytosol | 2.7.1.2 | GXM18_RS22530 [WP_018593751_1] or GXM18_RS13965 [WP_018595338_1] or GXM18_RS24425 [WP_018596901_1] or GXM18_RS26865 [WP_018598337_1] | -
1,4-alpha-glucan branching enzyme (glycogen -> bglycogen) | Glycogen → Branching glycogen | cytosol | 2.4.1.18 | glgB [WP_018596420_1] | -
Glycogen phosphorylase | Branching glycogen + Phosphate → D-Glucose 1-phosphate | cytosol | 2.4.1.1 | GXM18_RS14050 [WP_018595320_1] | -
Glucose-1-phosphate adenylyltransferase | ATP + D-Glucose 1-phosphate + H+ → ADPglucose + Diphosphate | cytosol | 2.7.7.27 | GXM18_RS17295 [WP_018595741_1] or glgD [WP_018595742_1] or GXM18_RS15700 [WP_018597132_1] | -
Glycogen synthase (ADPGlc) | ADPglucose → ADP + Glycogen + H+ | cytosol | 2.4.1.21 | glgA [WP_018596503_1] or GXM18_RS00825 [WP_018597489_1] | -
Glycogen phosphorylase | Glycogen + Phosphate → D-Glucose 1-phosphate | cytosol | - | GXM18_RS14050 [WP_018595320_1] or glgB [WP_018596420_1] | -

Genes: GXM18_RS18635, GXM18_RS19335, eno, GXM18_RS20985, GXM18_RS05860, fba, GXM18_RS16260, GXM18_RS06260, GXM18_RS06540, GXM18_RS08460, gap, glgB, GXM18_RS14050, glgA, GXM18_RS00825, GXM18_RS17295, glgD, GXM18_RS15700, GXM18_RS22530, GXM18_RS13965, GXM18_RS24425, GXM18_RS26865, GXM18_RS18255, GXM18_RS19885, GXM18_RS18035, pfkA, GXM18_RS27000, GXM18_RS12105, GXM18_RS28105, GXM18_RS11055, GXM18_RS05735, gpmI, GXM18_RS25740, WP_044912173.1, GXM18_RS24785, pyk, GXM18_RS04540, GXM18_RS13645, tpiA